fatty acid synthesis in an organism or community that the file does not name
Subsystem of Model Exported from COBRA Toolbox (emilpaulitz/PCM), a genome-scale metabolic model of an organism or community that the file does not name. It holds 42 reactions and 23 genes.

- Adenosine 5-triphosphate + [FA0705] CoA 2:0 [Acetyl coenzyme A] + Bicarbonate -> Adenosine 5-diphosphate + Orthophosphate + H+, proton + [FA0705] CoA 3:1;O2 [Malonyl-Coenzyme A] in the chloroplast. A-CoA carboxylase (EC 6.4.1.2), encoded by (AtCg00500 and ATIshikawa_2G37250 and ATIshikawa_5G23170 and ATIshikawa_5G35560) or (AtCg00500 and ATIshikawa_2G37250 and ATIshikawa_5G24030 and ATIshikawa_5G35560).
- NADH + H+, proton + [FA0706] 4:1(2E)-acp [But-2-enoyl-(acyl-carrier-protein)] -> NAD+ + [FA0706] 4:0-acp [Butyryl-(acyl-carrier-protein)] in the chloroplast. enoyl-(acyl carrier protein) reductase (EC 1.3.1.9), encoded by ATIshikawa_2G14190.
- H+, proton + Malonyl-acyl-carrier-protein + [FA0706] 4:0-acp [Butyryl-(acyl-carrier-protein)] -> CO2, carbon dioxide + holo-[acyl-carrier-protein] + [FA0706] 6:1;O-acp [3-Oxohexanoyl-(acyl-carrier-protein)] in the chloroplast. ketoacyl-(ACP) synthase I (EC 2.3.1.41), encoded by ATIshikawa_5G45350. PMID 21081696.
- [FA0705] CoA 3:1;O2 [Malonyl-Coenzyme A] + holo-[acyl-carrier-protein] <-> CoA + Malonyl-acyl-carrier-protein in the chloroplast. malonyl-CoA:[acyl-carrier-protein] S-malonyltransferase (EC 2.3.1.39, 2.3.1.85, 2.3.1.86, 2.3.1.-), encoded by ATIshikawa_2G29440.
- H+, proton + Malonyl-acyl-carrier-protein + [FA0706] 6:0-acp [Hexanoyl-(acyl-carrier-protein)] -> CO2, carbon dioxide + holo-[acyl-carrier-protein] + [FA0706] 8:1;O-acp [3-Oxooctanoyl-(acyl-carrier-protein)] in the chloroplast. ketoacyl-(ACP) synthase I (EC 2.3.1.41), encoded by ATIshikawa_5G45350. PMID 21081696.
- H2O, water + [FA0706] 10:0-acp [Decanoyl-(acyl-carrier-protein)] <-> H+, proton + holo-[acyl-carrier-protein] + Decanoic acid in the chloroplast. decanoyl-[acyl-carrier protein] hydrolase (EC 3.1.2.21), encoded by Q39473.
- NADH + H+, proton + [FA0706] 6:1(2E)-acp [trans-Hex-2-enoyl-(acyl-carrier-protein)] -> NAD+ + [FA0706] 6:0-acp [Hexanoyl-(acyl-carrier-protein)] in the chloroplast. enoyl-(acyl carrier protein) reductase (EC 1.3.1.9), encoded by ATIshikawa_2G14190.
- NADH + H+, proton + [FA0706] 8:1(2E)-acp [trans-Oct-2-enoyl-(acyl-carrier-protein)] -> NAD+ + [FA0706] 8:0-acp [Octanoyl-(acyl-carrier-protein)] in the chloroplast. enoyl-(acyl carrier protein) reductase (EC 1.3.1.9), encoded by ATIshikawa_2G14190.
- H+, proton + Malonyl-acyl-carrier-protein + [FA0706] 8:0-acp [Octanoyl-(acyl-carrier-protein)] -> CO2, carbon dioxide + holo-[acyl-carrier-protein] + [FA0706] 10:1;O-acp [3-Oxodecanoyl-(acyl-carrier-protein)] in the chloroplast. ketoacyl-(ACP) synthase I (EC 2.3.1.41), encoded by ATIshikawa_5G45350. PMID 21081696.
- H2O, water + [FA0706] 12:0-acp [Lauroyl-(acyl-carrier-protein)] <-> H+, proton + holo-[acyl-carrier-protein] + Dodecanoic acid in the chloroplast. dodecanoyl-[acyl-carrier-protein] hydrolase (EC 3.1.2.21), encoded by At3g25110 or At4g13050.
- NADH + H+, proton + [FA0706] 10:1(2E)-acp [10:1(2E)-acp [trans-Dec-2-enoyl-(acyl-carrier-protein)]] -> NAD+ + [FA0706] 10:0-acp [Decanoyl-(acyl-carrier-protein)] in the chloroplast. enoyl-(acyl carrier protein) reductase (EC 1.3.1.9), encoded by ATIshikawa_2G14190.
- H+, proton + Malonyl-acyl-carrier-protein + [FA0706] 10:0-acp [Decanoyl-(acyl-carrier-protein)] -> CO2, carbon dioxide + holo-[acyl-carrier-protein] + [FA0706] 12:1;O-acp [3-Oxododecanoyl-(acyl-carrier-protein)] in the chloroplast. ketoacyl-(ACP) synthase I (EC 2.3.1.41), encoded by ATIshikawa_5G45350. PMID 21081696.
- H2O, water + [FA0706] 8:0-acp [Octanoyl-(acyl-carrier-protein)] <-> holo-[acyl-carrier-protein] + Octanoic acid in the chloroplast. octanoyl-[acyl-carrier protein] hydrolase (EC 3.1.2.21), encoded by Q39473.
- NADPH + H+, proton + [FA0706] 12:1;O-acp [3-Oxododecanoyl-(acyl-carrier-protein)] -> NADP+ + [FA0706] 12:0;O-acp [(R)-3-Hydroxydodecanoyl-(acyl-carrier-protein)] in the chloroplast. 3-oxoacyl-(acyl-carrier-protein) reductase (EC 1.1.1.100), encoded by ATIshikawa_1G32640.
- [FA0706] 12:0;O-acp [(R)-3-Hydroxydodecanoyl-(acyl-carrier-protein)] -> H2O, water + [FA0706] 12:1(2E)-acp [trans-Dodec-2-enoyl-(acyl-carrier-protein)] in the chloroplast. 3-hydroxyacyl-(acyl-carrier-protein) dehydratase (EC 4.2.1.59), encoded by ATIshikawa_2G22150 or ATIshikawa_5G18400. PMID 19101548.
- H2O, water + [FA0706] 16:0-acp [Hexadecanoyl-[acyl-carrier-protein]] -> H+, proton + holo-[acyl-carrier-protein] + [FA0101] FA 16:0 in the chloroplast. acyl-ACP Thioesterase (EC 3.1.2.14), encoded by ATIshikawa_1G17400 or ATIshikawa_3G34100. PMID 12061798.
- NADH + H+, proton + [FA0706] 12:1(2E)-acp [trans-Dodec-2-enoyl-(acyl-carrier-protein)] -> NAD+ + [FA0706] 12:0-acp [Lauroyl-(acyl-carrier-protein)] in the chloroplast. enoyl-(acyl carrier protein) reductase (EC 1.3.1.9), encoded by ATIshikawa_2G14190.
- H+, proton + Malonyl-acyl-carrier-protein + [FA0706] 12:0-acp [Lauroyl-(acyl-carrier-protein)] -> CO2, carbon dioxide + holo-[acyl-carrier-protein] + [FA0706] 14:1;O-acp [3-Oxotetradecanoyl-(acyl-carrier-protein)] in the chloroplast. ketoacyl-(ACP) synthase I (EC 2.3.1.41), encoded by ATIshikawa_5G45350. PMID 21081696.
- NADPH + H+, proton + [FA0706] 14:1;O-acp [3-Oxotetradecanoyl-(acyl-carrier-protein)] -> NADP+ + [FA0706] 14:0;O-acp [(3R)-3-Hydroxytetradecanoyl-(acyl-carrier-protein)] in the chloroplast. 3-oxoacyl-(acyl-carrier-protein) reductase (EC 1.1.1.100), encoded by ATIshikawa_1G32640.
- [FA0706] 14:0;O-acp [(3R)-3-Hydroxytetradecanoyl-(acyl-carrier-protein)] -> H2O, water + [FA0706] 14:1(2E)-acp [trans-Tetradec-2-enoyl-(acyl-carrier-protein)] in the chloroplast. 3-hydroxyacyl-(acyl-carrier-protein) dehydratase (EC 4.2.1.59), encoded by ATIshikawa_2G22150 or ATIshikawa_5G18400. PMID 19101548.
- H2O, water + [FA0706] 18:0-acp [Stearoyl-(acyl-carrier-protein)] -> H+, proton + holo-[acyl-carrier-protein] + [FA0101] FA 18:0 in the chloroplast. acyl-ACP Thioesterase (EC 3.1.2.14), encoded by ATIshikawa_1G17400 or ATIshikawa_3G34100. PMID 12061798.
- NADH + H+, proton + [FA0706] 14:1(2E)-acp [trans-Tetradec-2-enoyl-(acyl-carrier-protein)] -> NAD+ + [FA0706] 14:0-acp [Tetradecanoyl-(acyl-carrier-protein)] in the chloroplast. enoyl-(acyl carrier protein) reductase (EC 1.3.1.9), encoded by ATIshikawa_2G14190.
- H+, proton + Malonyl-acyl-carrier-protein + [FA0706] 14:0-acp [Tetradecanoyl-(acyl-carrier-protein)] -> CO2, carbon dioxide + holo-[acyl-carrier-protein] + [FA0706] 16:1;O-acp [3-Oxohexadecanoyl-(acyl-carrier-protein)] in the chloroplast. ketoacyl-(ACP) synthase I (EC 2.3.1.41), encoded by ATIshikawa_5G45350. PMID 21081696.
- NADPH + H+, proton + [FA0706] 16:1;O-acp [3-Oxohexadecanoyl-(acyl-carrier-protein)] -> NADP+ + [FA0706] 16:0;O-acp [(3R)-3-Hydroxypalmitoyl-(acyl-carrier-protein)] in the chloroplast. 3-oxoacyl-(acyl-carrier-protein) reductase (EC 1.1.1.100), encoded by ATIshikawa_1G32640.
- [FA0706] 16:0;O-acp [(3R)-3-Hydroxypalmitoyl-(acyl-carrier-protein)] -> H2O, water + [FA0706] 16:1(2E)-acp [trans-Hexadec-2-enoyl-(acyl-carrier-protein)] in the chloroplast. 3-hydroxyacyl-(acyl-carrier-protein) dehydratase (EC 4.2.1.59), encoded by ATIshikawa_2G22150 or ATIshikawa_5G18400. PMID 19101548.
- H2O, water + [FA0706] 18:1(9Z)-acp [Oleoyl-(acyl-carrier-protein)] -> H+, proton + holo-[acyl-carrier-protein] + [FA0101] FA 18:1(9Z) in the chloroplast. acyl-ACP Thioesterase (EC 3.1.2.14), encoded by ATIshikawa_1G17400 or ATIshikawa_3G34100. PMID 12061798.
- NADH + H+, proton + [FA0706] 16:1(2E)-acp [trans-Hexadec-2-enoyl-(acyl-carrier-protein)] -> NAD+ + [FA0706] 16:0-acp [Hexadecanoyl-[acyl-carrier-protein]] in the chloroplast. enoyl-(acyl carrier protein) reductase (EC 1.3.1.9), encoded by ATIshikawa_2G14190.
- H+, proton + Malonyl-acyl-carrier-protein + [FA0706] 16:0-acp [Hexadecanoyl-[acyl-carrier-protein]] -> CO2, carbon dioxide + holo-[acyl-carrier-protein] + [FA0706] 18:1;O-acp [3-Oxostearoyl-(acyl-carrier-protein)] in the chloroplast. ketoacyl-(ACP) synthase II (EC 2.3.1.179), no gene assigned.
- NADPH + H+, proton + [FA0706] 18:1;O-acp [3-Oxostearoyl-(acyl-carrier-protein)] -> NADP+ + [FA0706] 18:0;O-acp [(R)-3-Hydroxyoctadecanoyl-(acyl-carrier-protein)] in the chloroplast. 3-oxoacyl-(acyl-carrier-protein) reductase (EC 1.1.1.100), encoded by ATIshikawa_1G32640.
- [FA0706] 18:0;O-acp [(R)-3-Hydroxyoctadecanoyl-(acyl-carrier-protein)] -> H2O, water + [FA0706] 18:1(2E)-acp [trans-Octadec-2-enoyl-(acyl-carrier-protein)] in the chloroplast. 3-hydroxyacyl-(acyl-carrier-protein) dehydratase (EC 4.2.1.59), encoded by ATIshikawa_2G22150 or ATIshikawa_5G18400. PMID 19101548.
- H2O, water + [FA0706] 14:0-acp [Tetradecanoyl-(acyl-carrier-protein)] -> holo-[acyl-carrier-protein] + Tetradecanoic acid in the chloroplast. tetradecanoyl-[acyl-carrier protein] hydrolase (EC 3.1.2.14), encoded by At3g25110 or At4g13050. Imported from aragem model, gpr from Uniprot
- NADH + H+, proton + [FA0706] 18:1(2E)-acp [trans-Octadec-2-enoyl-(acyl-carrier-protein)] -> NAD+ + [FA0706] 18:0-acp [Stearoyl-(acyl-carrier-protein)] in the chloroplast. enoyl-(acyl carrier protein) reductase (EC 1.3.1.9), encoded by ATIshikawa_2G14190.
- O2, oxygen + 2 H+, proton + 2 Reduced ferredoxin + [FA0706] 18:0-acp [Stearoyl-(acyl-carrier-protein)] -> 2 H2O, water + 2 Oxidized ferredoxin + [FA0706] 18:1(9Z)-acp [Oleoyl-(acyl-carrier-protein)] in the chloroplast. stearoyl-(acyl-carrier-protein) 9-desaturase (EC 1.14.19.2), encoded by ATIshikawa_1G42600 or ATIshikawa_2G42910 or ATIshikawa_3G11670 or ATIshikawa_3G11680 or ATIshikawa_5G23880 or ATIshikawa_5G23890. PMID 17072561.
- NADPH + H+, proton + [FA0706] 4:0-acp [Acetoacetyl-(acyl-carrier-protein)] -> NADP+ + [FA0706] 4:0;3OH-acp [(3R)-3-Hydroxybutanoyl-(acyl-carrier-protein)] in the chloroplast. 3-oxoacyl-(acyl-carrier-protein) reductase (EC 1.1.1.100), encoded by ATIshikawa_1G32640.
- [FA0706] 4:0;3OH-acp [(3R)-3-Hydroxybutanoyl-(acyl-carrier-protein)] -> H2O, water + [FA0706] 4:1(2E)-acp [But-2-enoyl-(acyl-carrier-protein)] in the chloroplast. 3-hydroxyacyl-(acyl-carrier-protein) dehydratase (EC 4.2.1.59), encoded by ATIshikawa_2G22150 or ATIshikawa_5G18400. PMID 19101548.
- NADPH + H+, proton + [FA0706] 6:1;O-acp [3-Oxohexanoyl-(acyl-carrier-protein)] -> NADP+ + [FA0706] 6:0;O-acp [(R)-3-Hydroxyhexanoyl-(acyl-carrier-protein)] in the chloroplast. 3-oxoacyl-(acyl-carrier-protein) reductase (EC 1.1.1.100), encoded by ATIshikawa_1G32640.
- [FA0706] 6:0;O-acp [(R)-3-Hydroxyhexanoyl-(acyl-carrier-protein)] -> H2O, water + [FA0706] 6:1(2E)-acp [trans-Hex-2-enoyl-(acyl-carrier-protein)] in the chloroplast. 3-hydroxyacyl-(acyl-carrier-protein) dehydratase (EC 4.2.1.59), encoded by ATIshikawa_2G22150 or ATIshikawa_5G18400. PMID 19101548.
- NADPH + H+, proton + [FA0706] 8:1;O-acp [3-Oxooctanoyl-(acyl-carrier-protein)] -> NADP+ + [FA0706] 8:1;O-acp [(3R)-3-Hydroxyoctanoyl-(acyl-carrier-protein)] in the chloroplast. 3-oxoacyl-(acyl-carrier-protein) reductase (EC 1.1.1.100), encoded by ATIshikawa_1G32640.
- [FA0706] 8:1;O-acp [(3R)-3-Hydroxyoctanoyl-(acyl-carrier-protein)] -> H2O, water + [FA0706] 8:1(2E)-acp [trans-Oct-2-enoyl-(acyl-carrier-protein)] in the chloroplast. 3-hydroxyacyl-(acyl-carrier-protein) dehydratase (EC 4.2.1.59), encoded by ATIshikawa_2G22150 or ATIshikawa_5G18400. PMID 19101548.
- NADPH + H+, proton + [FA0706] 10:1;O-acp [3-Oxodecanoyl-(acyl-carrier-protein)] -> NADP+ + [FA0706] 10:0;O-acp [(R)-3-Hydroxydecanoyl-(acyl-carrier-protein)] in the chloroplast. 3-oxoacyl-(acyl-carrier-protein) reductase (EC 1.1.1.100), encoded by ATIshikawa_1G32640.
- [FA0706] 10:0;O-acp [(R)-3-Hydroxydecanoyl-(acyl-carrier-protein)] -> H2O, water + [FA0706] 10:1(2E)-acp [10:1(2E)-acp [trans-Dec-2-enoyl-(acyl-carrier-protein)]] in the chloroplast. 3-hydroxyacyl-(acyl-carrier-protein) dehydratase (EC 4.2.1.59), encoded by ATIshikawa_2G22150 or ATIshikawa_5G18400. PMID 19101548.
- [FA0705] CoA 2:0 [Acetyl coenzyme A] + H+, proton + Malonyl-acyl-carrier-protein -> CoA + CO2, carbon dioxide + [FA0706] 4:0-acp [Acetoacetyl-(acyl-carrier-protein)] in the chloroplast. ketoacyl-(ACP) synthase III (EC 2.3.1.180), encoded by ATIshikawa_1G55640. PMID 20547590.

Genes: ATIshikawa_2G29440, AtCg00500, ATIshikawa_2G37250, ATIshikawa_5G23170, ATIshikawa_5G35560, ATIshikawa_5G24030, ATIshikawa_2G14190, ATIshikawa_1G17400, ATIshikawa_3G34100, ATIshikawa_2G22150, ATIshikawa_5G18400, ATIshikawa_1G32640, ATIshikawa_5G45350, ATIshikawa_1G55640, ATIshikawa_1G42600, ATIshikawa_2G42910, ATIshikawa_3G11670, ATIshikawa_3G11680, ATIshikawa_5G23880, ATIshikawa_5G23890, Q39473, At3g25110, At4g13050